Cardiolipin Biosynthesis CL(22:5(4Z,7Z,10Z,13Z,16Z)/18:1(11Z)/22:5(7Z,10Z,13Z,16Z,19Z)/22:5(4Z,7Z,10Z,13Z,16Z)) (SMP0095375, PW096396)

Organism: Rattus norvegicus
Category: Metabolic

Description
Cardiolipin (CL) is an important component of the inner mitochondrial membrane where it constitutes about 20% of the total lipid composition. It is essential for the optimal function of numerous enzymes that are involved in mitochondrial energy metabolism (Wikipedia). Cardiolipin biosynthesis occurs mainly in the mitochondria, but there also exists an alternative synthesis route for CDP-diacylglycerol that takes place in the endoplasmic reticulum. This second route may supplement this pathway. All membrane-localized enzymes are coloured dark green in the image. First, dihydroxyacetone phosphate (or glycerone phosphate) from glycolysis is used by the cytosolic enzyme glycerol-3-phosphate dehydrogenase [NAD(+)] to synthesize sn-glycerol 3-phosphate. Second, the mitochondrial outer membrane enzyme glycerol-3-phosphate acyltransferase esterifies an acyl-group to the sn-1 position of sn-glycerol 3-phosphate to form 1-acyl-sn-glycerol 3-phosphate (lysophosphatidic acid or LPA). Third, the enzyme 1-acyl-sn-glycerol-3-phosphate acyltransferase converts LPA into phosphatidic acid (PA or 1,2-diacyl-sn-glycerol 3-phosphate) by esterifying an acyl-group to the sn-2 position of the glycerol backbone. PA is then transferred to the inner mitochondrial membrane to continue cardiolipin synthesis. Fourth, magnesium-dependent phosphatidate cytidylyltransferase catalyzes the conversion of PA into CDP-diacylglycerol. Fifth, CDP-diacylglycerol--glycerol-3-phosphate 3-phosphatidyltransferase synthesizes phosphatidylglycerophosphate (PGP). Sixth, phosphatidylglycerophosphatase and protein-tyrosine phosphatase dephosphorylates PGP to form phosphatidylglycerol (PG). Last, cardiolipin synthase catalyzes the synthesis of cardiolipin by transferring a phosphatidyl group from a second CDP-diacylglycerol to PG. It requires a divalent metal cation cofactor.

Proteins
Phosphatidate cytidylyltransferase (Cds2, G3V8W2); Phosphatidylglycerophosphatase and protein-tyrosine phosphatase 1 (Ptpmt1, G3V7B6); CDP-diacylglycerol--glycerol-3-phosphate 3-phosphatidyltransferase (Pgs1, D4A5W8); Cardiolipin synthase (CMP-forming) (Crls1, Q5U2V5); Glycerol-3-phosphate dehydrogenase [NAD(+)] (Gpd1l, D3ZAP9); Glycerol-3-phosphate acyltransferase 2, mitochondrial (Gpat2, D3ZI76); 1-acylglycerol-3-phosphate O-acyltransferase 1

Metabolites
CDP-DG(22:5(4Z,7Z,10Z,13Z,16Z)/18:1(11Z)); CDP-DG(22:5(7Z,10Z,13Z,16Z,19Z)/22:5(4Z,7Z,10Z,13Z,16Z)); CL(22:5(4Z,7Z,10Z,13Z,16Z)/18:1(11Z)/22:5(7Z,10Z,13Z,16Z,19Z)/22:5(4Z,7Z,10Z,13Z,16Z)); Coenzyme A; Cytidine monophosphate; Cytidine triphosphate; Dihydroxyacetone phosphate; Glycerol 3-phosphate; Hydrogen Ion; LPA(22:5(4Z,7Z,10Z,13Z,16Z)/0:0); NAD; NADH; Osbondoyl-CoA; PA(22:5(4Z,7Z,10Z,13Z,16Z)/18:1(11Z)); PG(22:5(4Z,7Z,10Z,13Z,16Z)/18:1(11Z)); PGP(22:5(4Z,7Z,10Z,13Z,16Z)/18:1(11Z)); Phosphate; Pyrophosphate; Water; cis-Vaccenoyl-CoA

Reactions and transport
1. NADH + Dihydroxyacetone phosphate + Hydrogen Ion => NAD + Glycerol 3-phosphate; catalyst: Glycerol-3-phosphate dehydrogenase [NAD(+)], cytoplasmic (Gpd1l)
2. Osbondoyl-CoA + Glycerol 3-phosphate => Coenzyme A + LPA(22:5(4Z,7Z,10Z,13Z,16Z)/0:0); catalyst: Glycerol-3-phosphate acyltransferase 2, mitochondrial (Gpat2)
3. LPA(22:5(4Z,7Z,10Z,13Z,16Z)/0:0) + cis-Vaccenoyl-CoA => Coenzyme A + PA(22:5(4Z,7Z,10Z,13Z,16Z)/18:1(11Z)); catalyst: 1-acylglycerol-3-phosphate O-acyltransferase 1
4. Transport: PA(22:5(4Z,7Z,10Z,13Z,16Z)/18:1(11Z)) [Mitochondrial Outer Membrane] => PA(22:5(4Z,7Z,10Z,13Z,16Z)/18:1(11Z)) [Mitochondrial Inner Membrane]
5. Cytidine triphosphate + PA(22:5(4Z,7Z,10Z,13Z,16Z)/18:1(11Z)) => CDP-DG(22:5(4Z,7Z,10Z,13Z,16Z)/18:1(11Z)) + Pyrophosphate; catalyst: Phosphatidate cytidylyltransferase (Cds2); EC 2.7.7.41
6. CDP-DG(22:5(4Z,7Z,10Z,13Z,16Z)/18:1(11Z)) + Glycerol 3-phosphate => Cytidine monophosphate + PGP(22:5(4Z,7Z,10Z,13Z,16Z)/18:1(11Z)); catalyst: CDP-diacylglycerol--glycerol-3-phosphate 3-phosphatidyltransferase (Pgs1); EC 2.7.8.5
7. Water + PGP(22:5(4Z,7Z,10Z,13Z,16Z)/18:1(11Z)) => PG(22:5(4Z,7Z,10Z,13Z,16Z)/18:1(11Z)) + Phosphate; catalyst: Phosphatidylglycerophosphatase and protein-tyrosine phosphatase 1 (Ptpmt1)
8. PG(22:5(4Z,7Z,10Z,13Z,16Z)/18:1(11Z)) + CDP-DG(22:5(7Z,10Z,13Z,16Z,19Z)/22:5(4Z,7Z,10Z,13Z,16Z)) => Cytidine monophosphate + CL(22:5(4Z,7Z,10Z,13Z,16Z)/18:1(11Z)/22:5(7Z,10Z,13Z,16Z,19Z)/22:5(4Z,7Z,10Z,13Z,16Z)); catalyst: Cardiolipin synthase (CMP-forming) (Crls1)

Linked pathways
Glycolysis via Dihydroxyacetone phosphate